Ethylbenzene degradation in Streptococcus pyogenes serotype M2 (strain MGAS10270)
Subsystem of Path2Models BMID000000140927, a genome-scale metabolic model of Streptococcus pyogenes serotype M2 (strain MGAS10270). It holds 1 reaction and 6 genes.
The model assigns no subsystems; reactions are grouped by the KEGG pathway of their KEGG reaction, so a group may be only a fragment of its pathway. Arrows are two-way because the pipeline did not curate directions.

1. R05506, EC 2.3.1.-, 2.3.1.16
   CoA + 3-oxo-3-phenylpropionyl-CoA ⇌ acetyl-CoA(4-) + benzoyl-CoA  (intracellular)
   Genes: MGAS10270_Spy0980 or MGAS10270_Spy1289 or MGAS10270_Spy1375 or MGAS10270_Spy1542 or MGAS10270_Spy1768 or MGAS10270_Spy1858

Genes: MGAS10270_Spy0980, MGAS10270_Spy1289, MGAS10270_Spy1375, MGAS10270_Spy1542, MGAS10270_Spy1768, MGAS10270_Spy1858